Biopterin metabolism in Homo sapiens
Subsystem of workspace (SysBioChalmers/LiverCellMetabolismSimulation), a genome-scale metabolic model of Homo sapiens. It holds 26 reactions and 10 genes.

reaction | equation | compartment | EC | gene rule | PMID
HMR_4160 | GTP + H2O -> 6-[(1S,2R)-1,2-dihydroxy-3-triphosphooxypropyl]-7,8-dihydropterin + formate | cytosol | 3.5.4.16 | GCH1 | -
HMR_4163 | 6-[(1S,2R)-1,2-dihydroxy-3-triphosphooxypropyl]-7,8-dihydropterin -> 6-pyruvoyltetrahydropterin + triphosphate | cytosol | 4.2.3.12 | PTS | -
HMR_4165 | 6-pyruvoyltetrahydropterin + 2 H+ + 2 NADPH <-> 2 NADP+ + tetrahydrobiopterin | cytosol | 1.1.1.153 | SPR | -
HMR_4523 | dihydrobiopterin + H+ + NADPH <-> NADP+ + tetrahydrobiopterin | cytosol | 1.5.1.34 | QDPR | -
HMR_4166 | 6-pyruvoyltetrahydropterin + H+ + NADPH -> 6-lactoyl-5,6,7,8-tetrahydropterin + NADP+ | cytosol | 1.1.1.153, 1.1.1.220 | SPR | -
HMR_4167 | 6-lactoyl-5,6,7,8-tetrahydropterin + H+ + NADPH -> NADP+ + tetrahydrobiopterin | cytosol | 1.1.1.153 | SPR | -
HMR_4816: 2-Amino-4-Hydroxy-6- (Erythro-1, 2, 3-Trihydroxypropyl) Dihydropteridine Triphosphate Phosphohydrolase (Alkaline Optimum) | 6-[(1S,2R)-1,2-dihydroxy-3-triphosphooxypropyl]-7,8-dihydropterin + 3 H2O -> dihydroneopterin + 3 Pi | cytosol | 3.1.3.1 | ALPL or ALPP or ALPG or ALPI | -
HMR_4817 | 2,5-diamino-6-(5-triphosphoryl-3,4-trihydroxy-2-oxopentyl)-amino-4-oxopyrimidine <-> 6-[(1S,2R)-1,2-dihydroxy-3-triphosphooxypropyl]-7,8-dihydropterin + H2O | cytosol | 3.5.4.16 | GCH1 | -
HMR_4833 | 2,5-diaminopyrimidine nucleoside triphosphate + formate <-> formamidopyrimidine nucleoside triphosphate + H2O | cytosol | 3.5.4.16 | GCH1 | -
HMR_4162 | GTP + H2O -> 6-[(1S,2R)-1,2-dihydroxy-3-triphosphooxypropyl]-7,8-dihydropterin + formate | nucleus | 3.5.4.16 | GCH1 | -
HMR_4818 | 2,5-diamino-6-(5-triphosphoryl-3,4-trihydroxy-2-oxopentyl)-amino-4-oxopyrimidine <-> 6-[(1S,2R)-1,2-dihydroxy-3-triphosphooxypropyl]-7,8-dihydropterin + H2O | nucleus | 3.5.4.16 | GCH1 | -
HMR_8738 | 6-[(1S,2R)-1,2-dihydroxy-3-triphosphooxypropyl]-7,8-dihydropterin -> 6-pyruvoyltetrahydropterin + triphosphate | nucleus | 4.2.3.12 | PTS | -
HMR_8739 | 6-pyruvoyltetrahydropterin + 2 H+ + 2 NADPH -> 2 NADP+ + tetrahydrobiopterin | nucleus | 1.1.1.153 | SPR | -
HMR_4834 | 2,5-diaminopyrimidine nucleoside triphosphate + formate <-> formamidopyrimidine nucleoside triphosphate + H2O | nucleus | 3.5.4.16 | GCH1 | -
HMR_4169 | GTP + H2O -> formamidopyrimidine nucleoside triphosphate | cytosol | 3.5.4.16 | GCH1 | -
HMR_4170 | GTP + H2O -> formamidopyrimidine nucleoside triphosphate | nucleus | 3.5.4.16 | GCH1 | -
HMR_4539 | 4alpha-hydroxytetrahydrobiopterin <-> H2O + O2-4a-cyclic-tetrahydrobiopterin | cytosol | 4.2.1.96 | PCBD2 or PCBD1 | -
HMR_4541 | O2-4a-cyclic-tetrahydrobiopterin <-> quinonoid dihydrobiopterin | cytosol | 4.2.1.96 | PCBD2 or PCBD1 | -
HMR_4543 | 4alpha-hydroxytetrahydrobiopterin <-> H2O + quinonoid dihydrobiopterin | cytosol | 4.2.1.96 | PCBD2 or PCBD1 | -
HMR_4540 | 4alpha-hydroxytetrahydrobiopterin <-> H2O + O2-4a-cyclic-tetrahydrobiopterin | nucleus | 4.2.1.96 | PCBD2 or PCBD1 | -
HMR_4542 | O2-4a-cyclic-tetrahydrobiopterin <-> quinonoid dihydrobiopterin | nucleus | 4.2.1.96 | PCBD2 or PCBD1 | -
HMR_4544 | 4alpha-hydroxytetrahydrobiopterin <-> H2O + quinonoid dihydrobiopterin | nucleus | 4.2.1.96 | PCBD2 or PCBD1 | -
HMR_4835 | 2,5-diamino-6-(5-triphosphoryl-3,4-trihydroxy-2-oxopentyl)-amino-4-oxopyrimidine <-> 2,5-diaminopyrimidine nucleoside triphosphate | cytosol | 3.5.4.16 | GCH1 | -
HMR_4836 | 2,5-diamino-6-(5-triphosphoryl-3,4-trihydroxy-2-oxopentyl)-amino-4-oxopyrimidine <-> 2,5-diaminopyrimidine nucleoside triphosphate | nucleus | 3.5.4.16 | GCH1 | -
HMR_8538 | 4alpha-hydroxytetrahydrobiopterin -> dihydrobiopterin + H2O | cytosol | 4.2.1.96 | PCBD2 or PCBD1 | -
HMR_8740 | 5-methyl-THF + dihydrobiopterin -> 5,10-methylene-THF + tetrahydrobiopterin | cytosol | - | - | -